# Nitrogen cycle - Vibrio parahaemolyticus RIMD 2210633
KEGG pathway vpa01310
Organism: Vibrio parahaemolyticus RIMD 2210633 (Prokaryotes > Bacteria > other Gammaproteobacteria > Vibrio)
Projected from a reference pathway through KEGG orthologs, so not all of it need apply to this organism.
Class: Pathway map

## Dissimilatory nitrate reduction, nitrate => ammonia (module M00530, complete in this genome)
1) Nitrate => Nitrite. Nitrite + Acceptor + H2O <=> Nitrate + Reduced acceptor (R00798, EC 1.7.99.-). Catalysed by assimilatory nitrate reductase catalytic subunit: VPA1065; nitrate reductase (cytochrome): VPA1199; nitrate reductase (cytochrome), electron transfer subunit: VPA1200. Alternatively: 2 Ferrocytochrome + Nitrate <=> 2 Ferricytochrome + Nitrite + H2O (R03071, EC 1.9.6.1). Catalysed by nitrate reductase (cytochrome): VPA1199.
2) Nitrite => Ammonia. Ammonia + 3 NAD+ + 2 H2O <=> Nitrite + 3 NADH + 3 H+ (R00787, EC 1.7.1.15). Catalysed by nitrite reductase (NADH) large subunit: VPA0987, VPA1055; nitrite reductase (NADH) small subunit: VPA0986, VPA1054. Alternatively: Ammonia + 2 H2O + 6 Ferricytochrome c <=> Nitrite + 6 Ferrocytochrome c + 6 H+ (R05712, EC 1.7.2.2). Catalysed by nitrite reductase (cytochrome c-552): VP1929.

## Modules complete in this genome
- Dissimilatory nitrate reduction, nitrate => ammonia (M00530)
